A KEGG organism pathway
Organism: Corynebacterium pseudotuberculosis I19 (Prokaryotes > Bacteria > Actinomycetota > Corynebacterium)
The steps and any description are KEGG's general ones. This genome's genes are matched to them by orthology.

Genes:
* CPI19_08165: 5-formyltetrahydrofolate cyclo-ligase [K01934; EC 6.3.3.2]
* CPI19_08340: dihydrofolate reductase [K00287; EC 1.5.1.3]
* CPI19_07860: serine hydroxymethyltransferase [K00600; EC 2.1.2.1]
* CPI19_08335: thymidylate synthase [K00560; EC 2.1.1.45]
* metH (CPI19_06230): methionine synthase [K00548; EC 2.1.1.13]

Name of this pathway: Folate transport and metabolism - Corynebacterium pseudotuberculosis I19
KEGG pathway cpx04981
Class: Organismal Systems > Digestive system
